Pyruvate metabolism in Lacticaseibacillus rhamnosus
Subsystem of Lactobacillus rhamnosus strain Lr138 (Tjmoutinho/Lactobacillus), a genome-scale metabolic model of Lacticaseibacillus rhamnosus. It holds 10 reactions and 21 genes.
The model file names no subsystems; reactions are grouped by the subsystem or pathway that their identifiers have in BiGG, VMH, KEGG or MetaCyc, so a group may be only a fragment of its pathway.

reaction | equation | compartment | EC | gene rule | PMID
rxn00146_c: (R)-Lactate:ferricytochrome-c 2-oxidoreductase | 2 Cytochrome c3+ + D-Lactate <=> Pyruvate + 2 H+ + 2 Cytochrome c2+ | cytosol | 1.1.2.4 | 47715_.SBML_DOT__peg_._447 or 47715_.SBML_DOT__peg_._656 | -
rxn00152_c: Pyruvate:oxygen 2-oxidoreductase (phosphorylating) | O2 + Phosphate + Pyruvate + H+ => CO2 + H2O2 + Acetylphosphate | cytosol | 1.2.3.3 | 47715_.SBML_DOT__peg_._1948 or 47715_.SBML_DOT__peg_._2862 | -
rxn00500_c: (R)-Lactate:NAD+ oxidoreductase | NAD + D-Lactate <=> NADH + Pyruvate + H+ | cytosol | 1.1.1.28 | (47715_.SBML_DOT__peg_._447 or 47715_.SBML_DOT__peg_._656) or (47715_.SBML_DOT__peg_._447 or 47715_.SBML_DOT__peg_._656) | -
rxn00145_c: (S)-Lactate:ferricytochrome-c 2-oxidoreductase | 2 Cytochrome c3+ + L-Lactate <=> Pyruvate + 2 H+ + 2 Cytochrome c2+ | cytosol | 1.1.2.3 | 47715_.SBML_DOT__peg_._411 or 47715_.SBML_DOT__peg_._549 or 47715_.SBML_DOT__peg_._841 or 47715_.SBML_DOT__peg_._920 | -
rxn00151_c: ATP:pyruvate,phosphate phosphotransferase | ATP + Phosphate + Pyruvate <=> PPi + AMP + Phosphoenolpyruvate + 2 H+ | cytosol | 2.7.9.1 | 47715_.SBML_DOT__peg_._831 | -
rxn00157_c: Acetyl-CoA:formate C-acetyltransferase | Acetyl-CoA + Formate <=> CoA + Pyruvate | cytosol | 2.3.1.54 | 47715_.SBML_DOT__peg_._2124 or 47715_.SBML_DOT__peg_._2123 | -
rxn00162_c: oxaloacetate carboxy-lyase (pyruvate-forming) | Oxaloacetate + H+ => CO2 + Pyruvate | cytosol | 1.1.1.38, 1.1.1.40, 4.1.1.112 | (47715_.SBML_DOT__peg_._3160 or 47715_.SBML_DOT__peg_._888) or 47715_.SBML_DOT__peg_._882 or (47715_.SBML_DOT__peg_._883 or 47715_.SBML_DOT__peg_._884) or 47715_.SBML_DOT__peg_._3206 | -
rxn00159_c: (S)-malate:NAD+ oxidoreductase (decarboxylating) | NAD + L-Malate => NADH + CO2 + Pyruvate | cytosol | 1.1.1.38, 1.1.1.39 | 47715_.SBML_DOT__peg_._1668 | -
rxn00161_c: (S)-Malate:NADP+ oxidoreductase(oxaloacetate-decarboxylating) | NADP + L-Malate => NADPH + CO2 + Pyruvate | cytosol | 1.1.1.40 | 47715_.SBML_DOT__peg_._2278 | -
rxn00542_c: (S)-lactate acetaldehyde-lyase (formate-forming) | L-Lactate <=> Formate + Acetaldehyde | cytosol | 4.1.2.36 | 47715_.SBML_DOT__peg_._1470 or 47715_.SBML_DOT__peg_._251 | -